Cardiolipin Biosynthesis CL(a-13:0/i-13:0/15:0/18:0) (SMP0556111)

Organism: Bos taurus
Category: Metabolite Pathway / Metabolic
Propagated by homology from SMP0378810

Reactions among these elements
1. Dihydroxyacetone phosphate + NADH => Glycerol 3-phosphate + NAD; catalyst: Glycerol-3-phosphate dehydrogenase [NAD(+)], cytoplasmic (GPD1)
2. Anteisotridecanoyl-CoA + Glycerol 3-phosphate => Coenzyme A + LysoPA(a-13:0/0:0); catalyst: Glycerol-3-phosphate acyltransferase
3. LysoPA(a-13:0/0:0) + Isotridecanoyl-CoA => PA(a-13:0/i-13:0) + Coenzyme A; catalyst: 1-Acyl-sn-glycerol-3-phosphate acyltransferase epsilon
4. Cytidine triphosphate + PA(a-13:0/i-13:0) => Pyrophosphate + CDP-DG(a-13:0/i-13:0); catalyst: Phosphatidate cytidylyltransferase 2
5. CDP-DG(a-13:0/i-13:0) + Glycerol 3-phosphate => PGP(a-13:0/i-13:0) + Cytidine monophosphate; catalyst: CDP-diacylglycerol--glycerol-3-phosphate 3-phosphatidyltransferase, mitochondrial

Proteins
Glycerol-3-phosphate dehydrogenase [NAD(+)], cytoplasmic (GPD1, Q5EA88); Glycerol-3-phosphate dehydrogenase [NAD(+)], cytoplasmic (GPD1, Q2HJE6); Phosphatidate cytidylyltransferase 2 (CDS2, A0JNC1); CDP-diacylglycerol--glycerol-3-phosphate 3-phosphatidyltransferase, mitochondrial (PGS1, Q2KJ28); Glycerol-3-phosphate acyltransferase; 1-Acyl-sn-glycerol-3-phosphate acyltransferase epsilon; Phosphatidylglycerophosphatase and protein-tyrosine phosphatase 1; Cardiolipin synthase

Genes in the diagram
GPAM, AGPAT4, PTPMT1, CRLS1

Metabolites
Anteisotridecanoyl-CoA; CDP-DG(15:0/18:0); CDP-DG(a-13:0/i-13:0); Coenzyme A; Cytidine monophosphate; Cytidine triphosphate; Dihydroxyacetone phosphate; Glycerol 3-phosphate; Hydrogen Ion; Isotridecanoyl-CoA; LysoPA(a-13:0/0:0); NAD; NADH; PA(a-13:0/i-13:0); PG(16:0/16:0); PGP(a-13:0/i-13:0); Phosphate; Pyrophosphate; Water

Summary
Cardiolipin (CL) is an important component of the inner mitochondrial membrane where it constitutes about 20% of the total lipid composition. It is essential for the optimal function of numerous enzymes that are involved in mitochondrial energy metabolism (Wikipedia). Cardiolipin biosynthesis occurs mainly in the mitochondria, but there also exists an alternative synthesis route for CDP-diacylglycerol that takes place in the endoplasmic reticulum. This second route may supplement this pathway. All membrane-localized enzymes are coloured dark green in the image. First, dihydroxyacetone phosphate (or glycerone phosphate) from glycolysis is used by the cytosolic enzyme glycerol-3-phosphate dehydrogenase [NAD(+)] to synthesize sn-glycerol 3-phosphate. Second, the mitochondrial outer membrane enzyme glycerol-3-phosphate acyltransferase esterifies an acyl-group to the sn-1 position of sn-glycerol 3-phosphate to form 1-acyl-sn-glycerol 3-phosphate (lysophosphatidic acid or LPA). Third, the enzyme 1-acyl-sn-glycerol-3-phosphate acyltransferase converts LPA into phosphatidic acid (PA or 1,2-diacyl-sn-glycerol 3-phosphate) by esterifying an acyl-group to the sn-2 position of the glycerol backbone. PA is then transferred to the inner mitochondrial membrane to continue cardiolipin synthesis. Fourth, magnesium-dependent phosphatidate cytidylyltransferase catalyzes the conversion of PA into CDP-diacylglycerol. Fifth, CDP-diacylglycerol--glycerol-3-phosphate 3-phosphatidyltransferase synthesizes phosphatidylglycerophosphate (PGP). Sixth, phosphatidylglycerophosphatase and protein-tyrosine phosphatase dephosphorylates PGP to form phosphatidylglycerol (PG). Last, cardiolipin synthase catalyzes the synthesis of cardiolipin by transferring a phosphatidyl group from a second CDP-diacylglycerol to PG. It requires a divalent metal cation cofactor.

References
PMID 16305752, PMID 16276094, PMID 19393038